One subsystem of Lactobacillus plantarum strain Nizo2830 (Tjmoutinho/Lactobacillus), a genome-scale metabolic model of Lactiplantibacillus plantarum: 8 reactions and 8 genes.
The model file names no subsystems; reactions are grouped by the subsystem or pathway that their identifiers have in BiGG, VMH, KEGG or MetaCyc, so a group may be only a fragment of its pathway.

- NAD + Glycerate <-> NADH + H+ + Tartronate semialdehyde in the cytosol. (R)-Glycerate:NAD+ oxidoreductase (EC 1.1.1.60), encoded by 1590_._213_._peg_._1119 or 1590_._213_._peg_._1119.
- NADP + Glycerate <-> NADPH + H+ + Tartronate semialdehyde in the cytosol. (R)-Glycerate:NADP+ oxidoreductase (EC 1.1.1.60), encoded by 1590_._213_._peg_._1119 or 1590_._213_._peg_._1119.
- Tartrate -> H2O + Oxaloacetate in the cytosol. (R,R)-tartrate hydro-lyase (oxaloacetate-forming) (EC 4.2.1.32), encoded by 1590_._213_._peg_._1563 or 1590_._213_._peg_._1564.
- NADP + Glycolate <-> NADPH + Glyoxalate + H+ in the cytosol. Glycolate:NADP+ oxidoreductase (EC 1.1.1.26, 1.1.1.79), encoded by 1590_._213_._peg_._649 and 1590_._213_._peg_._649.
- NAD + Glycolate <-> NADH + Glyoxalate + H+ in the cytosol. Glycolate:NAD+ oxidoreductase (EC 1.1.1.26, 1.1.1.29, 1.1.99.14), encoded by (1590_._213_._peg_._649 and 1590_._213_._peg_._649) or 1590_._213_._peg_._649.
- 4-Hydroxy-2-oxoglutarate <-> Pyruvate + Glyoxalate in the cytosol. 4-hydroxy-2-oxoglutarate glyoxylate-lyase (pyruvate-forming) (EC 4.1.3.16, 4.1.3.42), encoded by (1590_._213_._peg_._3173 and 1590_._213_._peg_._3173) or 1590_._213_._peg_._3173.
- NAD + Glycine + Tetrahydrofolate <-> NADH + CO2 + NH3 + 5-10-Methylenetetrahydrofolate in the cytosol. glycine synthase (EC 1.4.4.2, 1.8.1.4, 2.1.2.10), encoded by 1590_._213_._peg_._979.
- H+ + Hydroxypyruvate <-> CO2 + Glycolaldehyde in the cytosol. hydroxypyruvate carboxy-lyase (glycolaldehyde-forming) (EC 4.1.1.40), encoded by 1590_._213_._peg_._2379 or 1590_._213_._peg_._870.

Subsystem: Glyoxylate and dicarboxylate metabolism